Glycolysis / Gluconeogenesis in Brevibacterium aurantiacum
Subsystem of KBase model GCF_001729525.1, a genome-scale metabolic model of Brevibacterium aurantiacum. It holds 17 reactions and 34 genes.
The model file names no subsystems; reactions are grouped by the subsystem or pathway that their identifiers have in BiGG, VMH, KEGG or MetaCyc, so a group may be only a fragment of its pathway.

reaction | equation | compartment | EC | gene rule | PMID
GTP:oxaloacetate carboxy-lyase (adding GTP;phosphoenolpyruvate-forming) | Oxaloacetate + GTP => CO2 + GDP + Phosphoenolpyruvate | cytosol | 4.1.1.32 | BLSMQ_RS17060 | -
ATP:pyruvate 2-O-phosphotransferase | ATP + Pyruvate <=> ADP + Phosphoenolpyruvate + H+ | cytosol | 2.7.1.40 | BLSMQ_RS10920 | -
2-phospho-D-glycerate hydro-lyase (phosphoenolpyruvate-forming) | 2-Phospho-D-glycerate <=> H2O + Phosphoenolpyruvate | cytosol | 4.2.1.11 | BLSMQ_RS06530 | -
(S)-Lactate:NAD+ oxidoreductase | NAD + L-Lactate <=> NADH + Pyruvate + H+ | cytosol | 1.1.1.27 | BLSMQ_RS08010 and BLSMQ_RS17270 | -
pyruvate:thiamin diphosphate acetaldehydetransferase (decarboxylating) | Pyruvate + TPP + H+ => CO2 + 2-Hydroxyethyl-ThPP | cytosol | 1.2.4.1, 2.2.1.6, 4.1.1.1 | (BLSMQ_RS13350 and BLSMQ_RS13355) or (BLSMQ_RS04120 and BLSMQ_RS09500 and BLSMQ_RS00270) or (BLSMQ_RS18360 and BLSMQ_RS18355) | -
2-(alpha-Hydroxyethyl)thiamine diphosphate:lipoamide | Lipoamide + 2-Hydroxyethyl-ThPP <=> TPP + S-Acetyldihydrolipoamide | cytosol | 1.2.4.1 | (BLSMQ_RS04120 and BLSMQ_RS09500 and BLSMQ_RS00270) or (BLSMQ_RS18360 and BLSMQ_RS18355) | -
2-Phospho-D-glycerate 2,3-phosphomutase | 2-Phospho-D-glycerate <=> 3-Phosphoglycerate | cytosol | 5.4.2.1, 5.4.2.11, 5.4.2.12 | BLSMQ_RS16480 | -
ATP:3-phospho-D-glycerate 1-phosphotransferase | ATP + 3-Phosphoglycerate <=> ADP + 1,3-Bisphospho-D-glycerate | cytosol | 2.7.2.3 | BLSMQ_RS10820 | -
D-Glyceraldehyde-3-phosphate:NAD+ oxidoreductase(phosphorylating) | NAD + Phosphate + Glyceraldehyde3-phosphate <=> NADH + H+ + 1,3-Bisphospho-D-glycerate | cytosol | 1.2.1.12, 1.2.1.59 | BLSMQ_RS16970 and BLSMQ_RS10825 | -
D-Glyceraldehyde-3-phosphate:NADP+ oxidoreductase(phosphorylating) | NADPH + H+ + 1,3-Bisphospho-D-glycerate => NADP + Phosphate + Glyceraldehyde3-phosphate | cytosol | 1.2.1.13, 1.2.1.59 | BLSMQ_RS11425 | -
D-glyceraldehyde-3-phosphate aldose-ketose-isomerase | Glyceraldehyde3-phosphate <=> Glycerone-phosphate | cytosol | 5.3.1.1 | BLSMQ_RS10815 | -
Ethanol:NAD+ oxidoreductase | NAD + Ethanol <=> NADH + H+ + Acetaldehyde | cytosol | 1.1.1.1, 1.1.1.71 | BLSMQ_RS05965 and BLSMQ_RS08905 and BLSMQ_RS00280 and BLSMQ_RS13260 and BLSMQ_RS01635 | -
Acetaldehyde:NAD+ oxidoreductase | H2O + NAD + Acetaldehyde => NADH + Acetate + 2 H+ | cytosol | 1.2.1.3, 1.2.1.5 | BLSMQ_RS06675 and BLSMQ_RS03370 and BLSMQ_RS16255 and BLSMQ_RS01640 and BLSMQ_RS04225 and BLSMQ_RS05960 and BLSMQ_RS18405 | -
Acetate:CoA ligase (AMP-forming) | ATP + CoA + Acetate <=> PPi + AMP + Acetyl-CoA + H+ | cytosol | 6.2.1.1 | BLSMQ_RS04620 and BLSMQ_RS18035 | -
alpha-D-Glucose 1-phosphate 1,6-phosphomutase | Glucose-1-phosphate <=> D-glucose-6-phosphate | cytosol | 5.4.2.2, 5.4.2.5 | BLSMQ_RS02360 | -
alpha-D-Glucose 6-phosphate ketol-isomerase | D-glucose-6-phosphate <=> beta-D-Glucose 6-phosphate | cytosol | 5.1.3.15, 5.3.1.9 | BLSMQ_RS10805 | -
beta-D-Glucose 6-phosphate ketol-isomerase | beta-D-Glucose 6-phosphate <=> D-fructose-6-phosphate | cytosol | 5.3.1.9 | BLSMQ_RS10805 | -